Transport in Homo sapiens (part 52 of 100)
Subsystem of EC_HMR (SysBioChalmers/EnzymeConstrained_humanModels), a genome-scale metabolic model of Homo sapiens. It holds 22879 reactions.
The model file names no subsystems; reactions are grouped by the subsystem or pathway that their identifiers have in BiGG, VMH, KEGG or MetaCyc, so a group may be only a fragment of its pathway.

- 7.84683e-07 prot_Q8NEB5 [peroxisome] + pmet_HMR_0598 [cytosol] → 1,2-diacylglycerol-LD-PE pool [cytosol] + Pi [cytosol]. (No9), no gene assigned.
- 7.84683e-07 prot_O14495 [peroxisome] + pmet_HMR_0598 [cytosol] → 1,2-diacylglycerol-LD-PE pool [cytosol] + Pi [cytosol]. (No10), no gene assigned.
- 7.84683e-07 prot_Q5VZY2 [peroxisome] + pmet_HMR_0598 [cytosol] → 1,2-diacylglycerol-LD-PE pool [cytosol] + Pi [cytosol]. (No11), no gene assigned.
- 7.84683e-07 prot_O14494 [peroxisome] + pmet_HMR_0599 [cytosol] → 1,2-diacylglycerol-LD-PS pool [cytosol] + Pi [cytosol]. (No1), no gene assigned.
- 7.84683e-07 prot_Q92539 [peroxisome] + pmet_HMR_0599 [cytosol] → 1,2-diacylglycerol-LD-PS pool [cytosol] + Pi [cytosol]. (No2), no gene assigned.
- 7.84683e-07 prot_Q96GM1 [peroxisome] + pmet_HMR_0599 [cytosol] → 1,2-diacylglycerol-LD-PS pool [cytosol] + Pi [cytosol]. (No3), no gene assigned.
- 7.84683e-07 prot_Q7Z2D5 [peroxisome] + pmet_HMR_0599 [cytosol] → 1,2-diacylglycerol-LD-PS pool [cytosol] + Pi [cytosol]. (No4), no gene assigned.
- 7.84683e-07 prot_Q6T4P5 [peroxisome] + pmet_HMR_0599 [cytosol] → 1,2-diacylglycerol-LD-PS pool [cytosol] + Pi [cytosol]. (No5), no gene assigned.
- 7.84683e-07 prot_Q9BQK8 [peroxisome] + pmet_HMR_0599 [cytosol] → 1,2-diacylglycerol-LD-PS pool [cytosol] + Pi [cytosol]. (No6), no gene assigned.
- 7.84683e-07 prot_Q14693 [peroxisome] + pmet_HMR_0599 [cytosol] → 1,2-diacylglycerol-LD-PS pool [cytosol] + Pi [cytosol]. (No7), no gene assigned.
- 7.84683e-07 prot_O43688 [peroxisome] + pmet_HMR_0599 [cytosol] → 1,2-diacylglycerol-LD-PS pool [cytosol] + Pi [cytosol]. (No8), no gene assigned.
- 7.84683e-07 prot_Q8NEB5 [peroxisome] + pmet_HMR_0599 [cytosol] → 1,2-diacylglycerol-LD-PS pool [cytosol] + Pi [cytosol]. (No9), no gene assigned.
- 7.84683e-07 prot_O14495 [peroxisome] + pmet_HMR_0599 [cytosol] → 1,2-diacylglycerol-LD-PS pool [cytosol] + Pi [cytosol]. (No10), no gene assigned.
- 7.84683e-07 prot_Q5VZY2 [peroxisome] + pmet_HMR_0599 [cytosol] → 1,2-diacylglycerol-LD-PS pool [cytosol] + Pi [cytosol]. (No11), no gene assigned.
- 7.84683e-07 prot_O14494 [peroxisome] + pmet_HMR_0600 [cytosol] → 1,2-diacylglycerol-LD-PI pool [cytosol] + Pi [cytosol]. (No1), no gene assigned.
- 7.84683e-07 prot_Q92539 [peroxisome] + pmet_HMR_0600 [cytosol] → 1,2-diacylglycerol-LD-PI pool [cytosol] + Pi [cytosol]. (No2), no gene assigned.
- 7.84683e-07 prot_Q96GM1 [peroxisome] + pmet_HMR_0600 [cytosol] → 1,2-diacylglycerol-LD-PI pool [cytosol] + Pi [cytosol]. (No3), no gene assigned.
- 7.84683e-07 prot_Q7Z2D5 [peroxisome] + pmet_HMR_0600 [cytosol] → 1,2-diacylglycerol-LD-PI pool [cytosol] + Pi [cytosol]. (No4), no gene assigned.
- 7.84683e-07 prot_Q6T4P5 [peroxisome] + pmet_HMR_0600 [cytosol] → 1,2-diacylglycerol-LD-PI pool [cytosol] + Pi [cytosol]. (No5), no gene assigned.
- 7.84683e-07 prot_Q9BQK8 [peroxisome] + pmet_HMR_0600 [cytosol] → 1,2-diacylglycerol-LD-PI pool [cytosol] + Pi [cytosol]. (No6), no gene assigned.
- 7.84683e-07 prot_Q14693 [peroxisome] + pmet_HMR_0600 [cytosol] → 1,2-diacylglycerol-LD-PI pool [cytosol] + Pi [cytosol]. (No7), no gene assigned.
- 7.84683e-07 prot_O43688 [peroxisome] + pmet_HMR_0600 [cytosol] → 1,2-diacylglycerol-LD-PI pool [cytosol] + Pi [cytosol]. (No8), no gene assigned.
- 7.84683e-07 prot_Q8NEB5 [peroxisome] + pmet_HMR_0600 [cytosol] → 1,2-diacylglycerol-LD-PI pool [cytosol] + Pi [cytosol]. (No9), no gene assigned.
- 7.84683e-07 prot_O14495 [peroxisome] + pmet_HMR_0600 [cytosol] → 1,2-diacylglycerol-LD-PI pool [cytosol] + Pi [cytosol]. (No10), no gene assigned.
- 7.84683e-07 prot_Q5VZY2 [peroxisome] + pmet_HMR_0600 [cytosol] → 1,2-diacylglycerol-LD-PI pool [cytosol] + Pi [cytosol]. (No11), no gene assigned.
- 7.84683e-07 prot_O14494 [peroxisome] + pmet_HMR_0601 [cytosol] → 1,2-diacylglycerol-LD-SM pool [cytosol] + Pi [cytosol]. (No1), no gene assigned.
- 7.84683e-07 prot_Q92539 [peroxisome] + pmet_HMR_0601 [cytosol] → 1,2-diacylglycerol-LD-SM pool [cytosol] + Pi [cytosol]. (No2), no gene assigned.
- 7.84683e-07 prot_Q96GM1 [peroxisome] + pmet_HMR_0601 [cytosol] → 1,2-diacylglycerol-LD-SM pool [cytosol] + Pi [cytosol]. (No3), no gene assigned.
- 7.84683e-07 prot_Q7Z2D5 [peroxisome] + pmet_HMR_0601 [cytosol] → 1,2-diacylglycerol-LD-SM pool [cytosol] + Pi [cytosol]. (No4), no gene assigned.
- 7.84683e-07 prot_Q6T4P5 [peroxisome] + pmet_HMR_0601 [cytosol] → 1,2-diacylglycerol-LD-SM pool [cytosol] + Pi [cytosol]. (No5), no gene assigned.
- 7.84683e-07 prot_Q9BQK8 [peroxisome] + pmet_HMR_0601 [cytosol] → 1,2-diacylglycerol-LD-SM pool [cytosol] + Pi [cytosol]. (No6), no gene assigned.
- 7.84683e-07 prot_Q14693 [peroxisome] + pmet_HMR_0601 [cytosol] → 1,2-diacylglycerol-LD-SM pool [cytosol] + Pi [cytosol]. (No7), no gene assigned.
- 7.84683e-07 prot_O43688 [peroxisome] + pmet_HMR_0601 [cytosol] → 1,2-diacylglycerol-LD-SM pool [cytosol] + Pi [cytosol]. (No8), no gene assigned.
- 7.84683e-07 prot_Q8NEB5 [peroxisome] + pmet_HMR_0601 [cytosol] → 1,2-diacylglycerol-LD-SM pool [cytosol] + Pi [cytosol]. (No9), no gene assigned.
- 7.84683e-07 prot_O14495 [peroxisome] + pmet_HMR_0601 [cytosol] → 1,2-diacylglycerol-LD-SM pool [cytosol] + Pi [cytosol]. (No10), no gene assigned.
- 7.84683e-07 prot_Q5VZY2 [peroxisome] + pmet_HMR_0601 [cytosol] → 1,2-diacylglycerol-LD-SM pool [cytosol] + Pi [cytosol]. (No11), no gene assigned.
- 7.84683e-07 prot_O14494 [peroxisome] + pmet_HMR_0602 [cytosol] → 1,2-diacylglycerol-bile-PC pool [cytosol] + Pi [cytosol]. (No1), no gene assigned.
- 7.84683e-07 prot_Q92539 [peroxisome] + pmet_HMR_0602 [cytosol] → 1,2-diacylglycerol-bile-PC pool [cytosol] + Pi [cytosol]. (No2), no gene assigned.
- 7.84683e-07 prot_Q96GM1 [peroxisome] + pmet_HMR_0602 [cytosol] → 1,2-diacylglycerol-bile-PC pool [cytosol] + Pi [cytosol]. (No3), no gene assigned.
- 7.84683e-07 prot_Q7Z2D5 [peroxisome] + pmet_HMR_0602 [cytosol] → 1,2-diacylglycerol-bile-PC pool [cytosol] + Pi [cytosol]. (No4), no gene assigned.
- 7.84683e-07 prot_Q6T4P5 [peroxisome] + pmet_HMR_0602 [cytosol] → 1,2-diacylglycerol-bile-PC pool [cytosol] + Pi [cytosol]. (No5), no gene assigned.
- 7.84683e-07 prot_Q9BQK8 [peroxisome] + pmet_HMR_0602 [cytosol] → 1,2-diacylglycerol-bile-PC pool [cytosol] + Pi [cytosol]. (No6), no gene assigned.
- 7.84683e-07 prot_Q14693 [peroxisome] + pmet_HMR_0602 [cytosol] → 1,2-diacylglycerol-bile-PC pool [cytosol] + Pi [cytosol]. (No7), no gene assigned.
- 7.84683e-07 prot_O43688 [peroxisome] + pmet_HMR_0602 [cytosol] → 1,2-diacylglycerol-bile-PC pool [cytosol] + Pi [cytosol]. (No8), no gene assigned.
- 7.84683e-07 prot_Q8NEB5 [peroxisome] + pmet_HMR_0602 [cytosol] → 1,2-diacylglycerol-bile-PC pool [cytosol] + Pi [cytosol]. (No9), no gene assigned.
- 7.84683e-07 prot_O14495 [peroxisome] + pmet_HMR_0602 [cytosol] → 1,2-diacylglycerol-bile-PC pool [cytosol] + Pi [cytosol]. (No10), no gene assigned.
- 7.84683e-07 prot_Q5VZY2 [peroxisome] + pmet_HMR_0602 [cytosol] → 1,2-diacylglycerol-bile-PC pool [cytosol] + Pi [cytosol]. (No11), no gene assigned.
- 3.1141e-05 prot_O75420 [peroxisome] + pmet_HMR_0607 [cytosol] → CTP [cytosol] + phosphatidate-LD-PI pool [cytosol]. (No1), no gene assigned.
- 2.80584e-05 prot_O96017 [peroxisome] + pmet_HMR_0607 [cytosol] → CTP [cytosol] + phosphatidate-LD-PI pool [cytosol]. (No2), no gene assigned.
- CDP-diacylglycerol-LD-PI pool [endoplasmic reticulum] + inositol [endoplasmic reticulum] + 5.9274e-06 prot_O14735 [peroxisome] → CMP [endoplasmic reticulum] + PI pool [endoplasmic reticulum]. (No1), no gene assigned.
- 0.000201532 prot_Q9Y6K0 [peroxisome] + pmet_HMR_0614 [cytosol] → CMP [cytosol] + PE-LD pool [cytosol]. (No1), no gene assigned.
- 0.000179211 prot_Q9C0D9 [peroxisome] + pmet_HMR_0614 [cytosol] → CMP [cytosol] + PE-LD pool [cytosol]. (No2), no gene assigned.
- 0.000201532 prot_Q9Y6K0 [peroxisome] + pmet_HMR_0615 [cytosol] → CMP [cytosol] + PE-PS-LD pool [cytosol]. (No1), no gene assigned.
- CO2 [cytosol] + PE-PS-LD pool [cytosol] + 0.00651042 prot_Q9UG56 [peroxisome] → PS-LD pool [cytosol]. (No1), no gene assigned.
- 0.000179211 prot_Q9C0D9 [peroxisome] + pmet_HMR_0615 [cytosol] → CMP [cytosol] + PE-PS-LD pool [cytosol]. (No2), no gene assigned.
- 0.000201532 prot_Q8WUD6 [peroxisome] + pmet_HMR_0625 [cytosol] → CMP [cytosol] + PC-LD pool [cytosol]. (No1), no gene assigned.
- 0.000201532 prot_Q9Y6K0 [peroxisome] + pmet_HMR_0625 [cytosol] → CMP [cytosol] + PC-LD pool [cytosol]. (No2), no gene assigned.
- pmet_HMR_0629 [cytosol] + 1.34354e-08 prot_Q13393 [peroxisome] → choline [cytosol] + phosphatidate-LD-PC pool [cytosol]. (No1), no gene assigned.
- pmet_HMR_0629 [cytosol] + 1.34354e-08 prot_Q8IV08 [peroxisome] → choline [cytosol] + phosphatidate-LD-PC pool [cytosol]. (No2), no gene assigned.
- pmet_HMR_0629 [cytosol] + 1.34354e-08 prot_O14939 [peroxisome] → choline [cytosol] + phosphatidate-LD-PC pool [cytosol]. (No3), no gene assigned.
- pmet_HMR_0629 [cytosol] + 1.34354e-08 prot_Q96BZ4 [peroxisome] → choline [cytosol] + phosphatidate-LD-PC pool [cytosol]. (No4), no gene assigned.
- pmet_HMR_0629 [cytosol] + 2.20109e-08 prot_Q8N2A8 [peroxisome] → choline [cytosol] + phosphatidate-LD-PC pool [cytosol]. (No5), no gene assigned.
- 7.03235e-07 prot_O15496 [peroxisome] + pmet_HMR_0630 [cytosol] → 2-lysolecithin pool [cytosol] + fatty acid-LD-PC pool [cytosol]. (No1), no gene assigned.
- 7.03235e-07 prot_Q9NZ20 [peroxisome] + pmet_HMR_0630 [cytosol] → 2-lysolecithin pool [cytosol] + fatty acid-LD-PC pool [cytosol]. (No2), no gene assigned.
- 7.03235e-07 prot_Q9UP65 [peroxisome] + pmet_HMR_0630 [cytosol] → 2-lysolecithin pool [cytosol] + fatty acid-LD-PC pool [cytosol]. (No3), no gene assigned.
- 7.38211e-06 prot_P47712 [peroxisome] + pmet_HMR_0630 [cytosol] → 2-lysolecithin pool [cytosol] + fatty acid-LD-PC pool [cytosol]. (No4), no gene assigned.
- 7.03235e-07 prot_Q9UNK4 [peroxisome] + pmet_HMR_0630 [cytosol] → 2-lysolecithin pool [cytosol] + fatty acid-LD-PC pool [cytosol]. (No5), no gene assigned.
- 7.03235e-07 prot_Q9BZM1 [peroxisome] + pmet_HMR_0630 [cytosol] → 2-lysolecithin pool [cytosol] + fatty acid-LD-PC pool [cytosol]. (No6), no gene assigned.
- 7.03235e-07 prot_P39877 [peroxisome] + pmet_HMR_0630 [cytosol] → 2-lysolecithin pool [cytosol] + fatty acid-LD-PC pool [cytosol]. (No7), no gene assigned.
- 7.03235e-07 prot_Q9BX93 [peroxisome] + pmet_HMR_0630 [cytosol] → 2-lysolecithin pool [cytosol] + fatty acid-LD-PC pool [cytosol]. (No8), no gene assigned.
- 7.03235e-07 prot_Q9BZM2 [peroxisome] + pmet_HMR_0630 [cytosol] → 2-lysolecithin pool [cytosol] + fatty acid-LD-PC pool [cytosol]. (No9), no gene assigned.
- 7.03235e-07 prot_Q86XP0 [peroxisome] + pmet_HMR_0630 [cytosol] → 2-lysolecithin pool [cytosol] + fatty acid-LD-PC pool [cytosol]. (No10), no gene assigned.
- 7.38211e-06 prot_Q6P1J6 [peroxisome] + pmet_HMR_0630 [cytosol] → 2-lysolecithin pool [cytosol] + fatty acid-LD-PC pool [cytosol]. (No11), no gene assigned.
- 7.03235e-07 prot_Q68DD2 [peroxisome] + pmet_HMR_0630 [cytosol] → 2-lysolecithin pool [cytosol] + fatty acid-LD-PC pool [cytosol]. (No12), no gene assigned.
- 7.03235e-07 prot_P04054 [peroxisome] + pmet_HMR_0630 [cytosol] → 2-lysolecithin pool [cytosol] + fatty acid-LD-PC pool [cytosol]. (No13), no gene assigned.
- 7.03235e-07 prot_P53816 [peroxisome] + pmet_HMR_0630 [cytosol] → 2-lysolecithin pool [cytosol] + fatty acid-LD-PC pool [cytosol]. (No14), no gene assigned.
- 7.03235e-07 prot_O60733 [peroxisome] + pmet_HMR_0630 [cytosol] → 2-lysolecithin pool [cytosol] + fatty acid-LD-PC pool [cytosol]. (No15), no gene assigned.
- 7.03235e-07 prot_Q5R387 [peroxisome] + pmet_HMR_0630 [cytosol] → 2-lysolecithin pool [cytosol] + fatty acid-LD-PC pool [cytosol]. (No16), no gene assigned.
- 7.03235e-07 prot_Q3MJ16 [peroxisome] + pmet_HMR_0630 [cytosol] → 2-lysolecithin pool [cytosol] + fatty acid-LD-PC pool [cytosol]. (No17), no gene assigned.
- 7.03235e-07 prot_P14555 [peroxisome] + pmet_HMR_0630 [cytosol] → 2-lysolecithin pool [cytosol] + fatty acid-LD-PC pool [cytosol]. (No18), no gene assigned.
- 7.03235e-07 prot_Q9NZK7 [peroxisome] + pmet_HMR_0630 [cytosol] → 2-lysolecithin pool [cytosol] + fatty acid-LD-PC pool [cytosol]. (No19), no gene assigned.
- 7.03235e-07 prot_P0C869 [peroxisome] + pmet_HMR_0630 [cytosol] → 2-lysolecithin pool [cytosol] + fatty acid-LD-PC pool [cytosol]. (No20), no gene assigned.
- 49.1541 prot_Q7L5N7 [peroxisome] + pmet_HMR_0632 [cytosol] → CoA [cytosol] + PC-LD pool [cytosol]. (No1), no gene assigned.
- 1.41723e-07 prot_Q6P1A2 [peroxisome] + pmet_HMR_0632 [cytosol] → CoA [cytosol] + PC-LD pool [cytosol]. (No2), no gene assigned.
- 49.1541 prot_Q8NF37 [peroxisome] + pmet_HMR_0632 [cytosol] → CoA [cytosol] + PC-LD pool [cytosol]. (No3), no gene assigned.
- 1.41723e-07 prot_Q643R3 [peroxisome] + pmet_HMR_0632 [cytosol] → CoA [cytosol] + PC-LD pool [cytosol]. (No4), no gene assigned.
- pmet_HMR_0633 [cytosol] + 1.59642e-07 prot_O95372 [peroxisome] → fatty acid-LD-PC pool [cytosol] + sn-glycerol-3-PC [cytosol]. (No1), no gene assigned.
- H2O [cytosol] + sn-glycerol-3-PC [cytosol] + 1.26263e-06 prot_Q9NPB8 [peroxisome] → choline [cytosol] + sn-glycerol-3-phosphate [cytosol]. (No1), no gene assigned.
- H2O [cytosol] + sn-glycerol-3-PC [cytosol] + 4.2735e-06 prot_Q6UWR7 [peroxisome] → glycerol [cytosol] + phosphocholine [cytosol]. (No1), no gene assigned.
- pmet_HMR_0633 [cytosol] + 7.38211e-06 prot_Q8IY17 [peroxisome] → fatty acid-LD-PC pool [cytosol] + sn-glycerol-3-PC [cytosol]. (No2), no gene assigned.
- 1.41723e-07 prot_Q8NCC3 [peroxisome] + pmet_HMR_0633 [cytosol] → fatty acid-LD-PC pool [cytosol] + sn-glycerol-3-PC [cytosol]. (No3), no gene assigned.
- pmet_HMR_0633 [cytosol] + 4.2735e-08 prot_Q9UHV8 [peroxisome] → fatty acid-LD-PC pool [cytosol] + sn-glycerol-3-PC [cytosol]. (No4), no gene assigned.
- pmet_HMR_0633 [cytosol] + 4.2735e-08 prot_Q05315 [peroxisome] → fatty acid-LD-PC pool [cytosol] + sn-glycerol-3-PC [cytosol]. (No5), no gene assigned.
- 7.38211e-06 prot_P47712 [peroxisome] + pmet_HMR_0633 [cytosol] → fatty acid-LD-PC pool [cytosol] + sn-glycerol-3-PC [cytosol]. (No6), no gene assigned.
- pmet_HMR_0633 [cytosol] + 1.59642e-07 prot_O75608 [peroxisome] → fatty acid-LD-PC pool [cytosol] + sn-glycerol-3-PC [cytosol]. (No7), no gene assigned.
- pmet_HMR_0633 [cytosol] + 4.2735e-08 prot_Q6ZV29 [peroxisome] → fatty acid-LD-PC pool [cytosol] + sn-glycerol-3-PC [cytosol]. (No8), no gene assigned.
- pmet_HMR_0633 [cytosol] + 7.38211e-06 prot_Q9NP80 [peroxisome] → fatty acid-LD-PC pool [cytosol] + sn-glycerol-3-PC [cytosol]. (No9), no gene assigned.
- 7.38211e-06 prot_Q6P1J6 [peroxisome] + pmet_HMR_0633 [cytosol] → fatty acid-LD-PC pool [cytosol] + sn-glycerol-3-PC [cytosol]. (No10), no gene assigned.
- 7.50751e-06 prot_Q86U10 [peroxisome] + pmet_HMR_0633 [cytosol] → fatty acid-LD-PC pool [cytosol] + sn-glycerol-3-PC [cytosol]. (No11), no gene assigned.
- pmet_HMR_0633 [cytosol] + 4.2735e-08 prot_Q9UBD9 [peroxisome] → fatty acid-LD-PC pool [cytosol] + sn-glycerol-3-PC [cytosol]. (No12), no gene assigned.
- pmet_HMR_0636 [cytosol] + 1.73611 prot_Q9Y259 [peroxisome] → ADP [cytosol] + phosphocholine [cytosol]. (No1), no gene assigned.
- pmet_HMR_0636 [cytosol] + 1.73611 prot_P35790 [peroxisome] → ADP [cytosol] + phosphocholine [cytosol]. (No2), no gene assigned.
- pmet_HMR_0638 [cytosol] + 8.34168e-06 prot_Q9Y5K3 [peroxisome] → CDP-choline [cytosol] + H+ [cytosol] + PPi [cytosol]. (No1), no gene assigned.
- pmet_HMR_0638 [cytosol] + 8.34168e-06 prot_P49585 [peroxisome] → CDP-choline [cytosol] + H+ [cytosol] + PPi [cytosol]. (No2), no gene assigned.
- pmet_HMR_0641 [cytosol] + 4.2735e-08 prot_P22303 [peroxisome] → acetate [cytosol] + choline [cytosol]. (No1), no gene assigned.
- pmet_HMR_0641 [cytosol] + 1.93844e-07 prot_P06276 [peroxisome] → acetate [cytosol] + choline [cytosol]. (No2), no gene assigned.
- 1.34354e-08 prot_Q13393 [peroxisome] + pmet_HMR_0642 [cytosol] → ethanolamine [cytosol] + phosphatidate-LD-PE pool [cytosol]. (No1), no gene assigned.
- 1.34354e-08 prot_Q8IV08 [peroxisome] + pmet_HMR_0642 [cytosol] → ethanolamine [cytosol] + phosphatidate-LD-PE pool [cytosol]. (No2), no gene assigned.
- 1.34354e-08 prot_O14939 [peroxisome] + pmet_HMR_0642 [cytosol] → ethanolamine [cytosol] + phosphatidate-LD-PE pool [cytosol]. (No3), no gene assigned.
- 1.34354e-08 prot_Q96BZ4 [peroxisome] + pmet_HMR_0642 [cytosol] → ethanolamine [cytosol] + phosphatidate-LD-PE pool [cytosol]. (No4), no gene assigned.
- 7.03235e-07 prot_O15496 [peroxisome] + pmet_HMR_0643 [cytosol] → 1-acyl-PE pool [cytosol] + fatty acid-LD-PE pool [cytosol]. (No1), no gene assigned.
- 7.03235e-07 prot_Q9NZ20 [peroxisome] + pmet_HMR_0643 [cytosol] → 1-acyl-PE pool [cytosol] + fatty acid-LD-PE pool [cytosol]. (No2), no gene assigned.
- 7.03235e-07 prot_Q9UP65 [peroxisome] + pmet_HMR_0643 [cytosol] → 1-acyl-PE pool [cytosol] + fatty acid-LD-PE pool [cytosol]. (No3), no gene assigned.
- 7.38211e-06 prot_P47712 [peroxisome] + pmet_HMR_0643 [cytosol] → 1-acyl-PE pool [cytosol] + fatty acid-LD-PE pool [cytosol]. (No4), no gene assigned.
- 7.03235e-07 prot_Q9UNK4 [peroxisome] + pmet_HMR_0643 [cytosol] → 1-acyl-PE pool [cytosol] + fatty acid-LD-PE pool [cytosol]. (No5), no gene assigned.
- 7.03235e-07 prot_Q9BZM1 [peroxisome] + pmet_HMR_0643 [cytosol] → 1-acyl-PE pool [cytosol] + fatty acid-LD-PE pool [cytosol]. (No6), no gene assigned.
- 7.03235e-07 prot_P39877 [peroxisome] + pmet_HMR_0643 [cytosol] → 1-acyl-PE pool [cytosol] + fatty acid-LD-PE pool [cytosol]. (No7), no gene assigned.
- 7.03235e-07 prot_Q9BX93 [peroxisome] + pmet_HMR_0643 [cytosol] → 1-acyl-PE pool [cytosol] + fatty acid-LD-PE pool [cytosol]. (No8), no gene assigned.
- 7.03235e-07 prot_Q9BZM2 [peroxisome] + pmet_HMR_0643 [cytosol] → 1-acyl-PE pool [cytosol] + fatty acid-LD-PE pool [cytosol]. (No9), no gene assigned.
- 7.03235e-07 prot_Q86XP0 [peroxisome] + pmet_HMR_0643 [cytosol] → 1-acyl-PE pool [cytosol] + fatty acid-LD-PE pool [cytosol]. (No10), no gene assigned.
- 7.38211e-06 prot_Q6P1J6 [peroxisome] + pmet_HMR_0643 [cytosol] → 1-acyl-PE pool [cytosol] + fatty acid-LD-PE pool [cytosol]. (No11), no gene assigned.
- 7.03235e-07 prot_Q68DD2 [peroxisome] + pmet_HMR_0643 [cytosol] → 1-acyl-PE pool [cytosol] + fatty acid-LD-PE pool [cytosol]. (No12), no gene assigned.
- 7.03235e-07 prot_P04054 [peroxisome] + pmet_HMR_0643 [cytosol] → 1-acyl-PE pool [cytosol] + fatty acid-LD-PE pool [cytosol]. (No13), no gene assigned.
- 7.03235e-07 prot_P53816 [peroxisome] + pmet_HMR_0643 [cytosol] → 1-acyl-PE pool [cytosol] + fatty acid-LD-PE pool [cytosol]. (No14), no gene assigned.
- 7.03235e-07 prot_O60733 [peroxisome] + pmet_HMR_0643 [cytosol] → 1-acyl-PE pool [cytosol] + fatty acid-LD-PE pool [cytosol]. (No15), no gene assigned.
- 7.03235e-07 prot_Q5R387 [peroxisome] + pmet_HMR_0643 [cytosol] → 1-acyl-PE pool [cytosol] + fatty acid-LD-PE pool [cytosol]. (No16), no gene assigned.
- 7.03235e-07 prot_Q3MJ16 [peroxisome] + pmet_HMR_0643 [cytosol] → 1-acyl-PE pool [cytosol] + fatty acid-LD-PE pool [cytosol]. (No17), no gene assigned.
- 7.03235e-07 prot_P14555 [peroxisome] + pmet_HMR_0643 [cytosol] → 1-acyl-PE pool [cytosol] + fatty acid-LD-PE pool [cytosol]. (No18), no gene assigned.
- 7.03235e-07 prot_Q9NZK7 [peroxisome] + pmet_HMR_0643 [cytosol] → 1-acyl-PE pool [cytosol] + fatty acid-LD-PE pool [cytosol]. (No19), no gene assigned.
- 7.03235e-07 prot_P0C869 [peroxisome] + pmet_HMR_0643 [cytosol] → 1-acyl-PE pool [cytosol] + fatty acid-LD-PE pool [cytosol]. (No20), no gene assigned.
- 49.1541 prot_Q7L5N7 [peroxisome] + pmet_HMR_0644 [cytosol] → CoA [cytosol] + PE-LD pool [cytosol]. (No1), no gene assigned.
- 1.41723e-07 prot_Q6P1A2 [peroxisome] + pmet_HMR_0644 [cytosol] → CoA [cytosol] + PE-LD pool [cytosol]. (No2), no gene assigned.
- 49.1541 prot_Q8NF37 [peroxisome] + pmet_HMR_0644 [cytosol] → CoA [cytosol] + PE-LD pool [cytosol]. (No3), no gene assigned.
- 1.41723e-07 prot_Q643R3 [peroxisome] + pmet_HMR_0644 [cytosol] → CoA [cytosol] + PE-LD pool [cytosol]. (No4), no gene assigned.
- 1.59642e-07 prot_O95372 [peroxisome] + pmet_HMR_0645 [cytosol] → fatty acid-LD-PE pool [cytosol] + sn-glycerol-3-PE [cytosol]. (No1), no gene assigned.
- H2O [cytosol] + sn-glycerol-3-PE [cytosol] + 1.26263e-06 prot_Q9NPB8 [peroxisome] → ethanolamine [cytosol] + sn-glycerol-3-phosphate [cytosol]. (No1), no gene assigned.
- 7.38211e-06 prot_Q8IY17 [peroxisome] + pmet_HMR_0645 [cytosol] → fatty acid-LD-PE pool [cytosol] + sn-glycerol-3-PE [cytosol]. (No2), no gene assigned.
- 1.41723e-07 prot_Q8NCC3 [peroxisome] + pmet_HMR_0645 [cytosol] → fatty acid-LD-PE pool [cytosol] + sn-glycerol-3-PE [cytosol]. (No3), no gene assigned.
- 4.2735e-08 prot_Q9UHV8 [peroxisome] + pmet_HMR_0645 [cytosol] → fatty acid-LD-PE pool [cytosol] + sn-glycerol-3-PE [cytosol]. (No4), no gene assigned.
- 4.2735e-08 prot_Q05315 [peroxisome] + pmet_HMR_0645 [cytosol] → fatty acid-LD-PE pool [cytosol] + sn-glycerol-3-PE [cytosol]. (No5), no gene assigned.
- 7.38211e-06 prot_P47712 [peroxisome] + pmet_HMR_0645 [cytosol] → fatty acid-LD-PE pool [cytosol] + sn-glycerol-3-PE [cytosol]. (No6), no gene assigned.
- 1.59642e-07 prot_O75608 [peroxisome] + pmet_HMR_0645 [cytosol] → fatty acid-LD-PE pool [cytosol] + sn-glycerol-3-PE [cytosol]. (No7), no gene assigned.
- 4.2735e-08 prot_Q6ZV29 [peroxisome] + pmet_HMR_0645 [cytosol] → fatty acid-LD-PE pool [cytosol] + sn-glycerol-3-PE [cytosol]. (No8), no gene assigned.
- 7.38211e-06 prot_Q9NP80 [peroxisome] + pmet_HMR_0645 [cytosol] → fatty acid-LD-PE pool [cytosol] + sn-glycerol-3-PE [cytosol]. (No9), no gene assigned.
- 7.38211e-06 prot_Q6P1J6 [peroxisome] + pmet_HMR_0645 [cytosol] → fatty acid-LD-PE pool [cytosol] + sn-glycerol-3-PE [cytosol]. (No10), no gene assigned.
- 7.50751e-06 prot_Q86U10 [peroxisome] + pmet_HMR_0645 [cytosol] → fatty acid-LD-PE pool [cytosol] + sn-glycerol-3-PE [cytosol]. (No11), no gene assigned.
- 4.2735e-08 prot_Q9UBD9 [peroxisome] + pmet_HMR_0645 [cytosol] → fatty acid-LD-PE pool [cytosol] + sn-glycerol-3-PE [cytosol]. (No12), no gene assigned.
- 1.73611 prot_Q9Y259 [peroxisome] + pmet_HMR_0648 [cytosol] → ADP [cytosol] + ethanolamine-phosphate [cytosol]. (No1), no gene assigned.
- 1.73611 prot_P35790 [peroxisome] + pmet_HMR_0648 [cytosol] → ADP [cytosol] + ethanolamine-phosphate [cytosol]. (No2), no gene assigned.
- pmet_HMR_0648 [cytosol] + 1.73611 prot_Q9HBU6 [peroxisome] → ADP [cytosol] + ethanolamine-phosphate [cytosol]. (No3), no gene assigned.
- pmet_HMR_0648 [cytosol] + 1.73611 prot_Q9NVF9 [peroxisome] → ADP [cytosol] + ethanolamine-phosphate [cytosol]. (No4), no gene assigned.
- 1.34354e-08 prot_Q13393 [peroxisome] + pmet_HMR_0660 [cytosol] → phosphatidate-LD-PS pool [cytosol] + serine [cytosol]. (No1), no gene assigned.
- 1.34354e-08 prot_Q8IV08 [peroxisome] + pmet_HMR_0660 [cytosol] → phosphatidate-LD-PS pool [cytosol] + serine [cytosol]. (No2), no gene assigned.
- 1.34354e-08 prot_O14939 [peroxisome] + pmet_HMR_0660 [cytosol] → phosphatidate-LD-PS pool [cytosol] + serine [cytosol]. (No3), no gene assigned.
- 1.34354e-08 prot_Q96BZ4 [peroxisome] + pmet_HMR_0660 [cytosol] → phosphatidate-LD-PS pool [cytosol] + serine [cytosol]. (No4), no gene assigned.
- pmet_HMR_7611 [cytosol] + 7.50751e-06 prot_Q5IS43 [peroxisome] → 1-organyl-2-lyso-sn-glycero-3-phosphocholine [cytosol] + acetate [cytosol]. (No1), no gene assigned.
- pmet_HMR_7611 [cytosol] + 7.50751e-06 prot_Q15102 [peroxisome] → 1-organyl-2-lyso-sn-glycero-3-phosphocholine [cytosol] + acetate [cytosol]. (No2), no gene assigned.
- pmet_HMR_7611 [cytosol] + 7.50751e-06 prot_Q99487 [peroxisome] → 1-organyl-2-lyso-sn-glycero-3-phosphocholine [cytosol] + acetate [cytosol]. (No3), no gene assigned.
- 7.50751e-06 prot_Q86U10 [peroxisome] + pmet_HMR_7611 [cytosol] → 1-organyl-2-lyso-sn-glycero-3-phosphocholine [cytosol] + acetate [cytosol]. (No4), no gene assigned.
- pmet_HMR_7611 [cytosol] + 7.50751e-06 prot_P68402 [peroxisome] → 1-organyl-2-lyso-sn-glycero-3-phosphocholine [cytosol] + acetate [cytosol]. (No5), no gene assigned.
- 2-acetyl-1-alkyl-sn-glycero-3-phosphocholine [extracellular] + H2O [extracellular] + 7.50751e-06 prot_Q13093 [peroxisome] → 1-organyl-2-lyso-sn-glycero-3-phosphocholine [extracellular] + acetate [extracellular]. (No1), no gene assigned.
- 49.1541 prot_Q7L5N7 [peroxisome] + pmet_HMR_7613 [cytosol] → 2-acetyl-1-alkyl-sn-glycero-3-phosphocholine [cytosol] + CoA [cytosol]. (No1), no gene assigned.
- 49.1541 prot_Q8NF37 [peroxisome] + pmet_HMR_7613 [cytosol] → 2-acetyl-1-alkyl-sn-glycero-3-phosphocholine [cytosol] + CoA [cytosol]. (No2), no gene assigned.
- 4.2735e-08 prot_P22303 [peroxisome] + pmet_HMR_8421 [extracellular] → acetate [extracellular] + choline [extracellular]. (No1), no gene assigned.
- 1.93844e-07 prot_P06276 [peroxisome] + pmet_HMR_8421 [extracellular] → acetate [extracellular] + choline [extracellular]. (No2), no gene assigned.
- 7.50751e-06 prot_Q5IS43 [peroxisome] + pmet_HMR_8518 [cytosol] → 1-alkyl-2-lysoglycerol-3-phosphocholine [cytosol] + acetate [cytosol]. (No1), no gene assigned.
- 7.50751e-06 prot_Q15102 [peroxisome] + pmet_HMR_8518 [cytosol] → 1-alkyl-2-lysoglycerol-3-phosphocholine [cytosol] + acetate [cytosol]. (No2), no gene assigned.
- 7.50751e-06 prot_Q99487 [peroxisome] + pmet_HMR_8518 [cytosol] → 1-alkyl-2-lysoglycerol-3-phosphocholine [cytosol] + acetate [cytosol]. (No3), no gene assigned.
- 7.50751e-06 prot_Q86U10 [peroxisome] + pmet_HMR_8518 [cytosol] → 1-alkyl-2-lysoglycerol-3-phosphocholine [cytosol] + acetate [cytosol]. (No4), no gene assigned.
- 7.50751e-06 prot_P68402 [peroxisome] + pmet_HMR_8518 [cytosol] → 1-alkyl-2-lysoglycerol-3-phosphocholine [cytosol] + acetate [cytosol]. (No5), no gene assigned.
- 2-acetyl-1-alkyl-sn-glycero-3-phosphocholine [extracellular] + H2O [extracellular] + 7.50751e-06 prot_Q13093 [peroxisome] → 1-alkyl-2-lysoglycerol-3-phosphocholine [extracellular] + acetate [extracellular]. (No1), no gene assigned.
- 1.34354e-08 prot_Q13393 [peroxisome] + pmet_HMR_8523 [Golgi apparatus] → choline [Golgi apparatus] + phosphatidate-LD-PC pool [Golgi apparatus]. (No1), no gene assigned.
- 1.34354e-08 prot_Q8IV08 [peroxisome] + pmet_HMR_8523 [Golgi apparatus] → choline [Golgi apparatus] + phosphatidate-LD-PC pool [Golgi apparatus]. (No2), no gene assigned.
- 1.34354e-08 prot_O14939 [peroxisome] + pmet_HMR_8523 [Golgi apparatus] → choline [Golgi apparatus] + phosphatidate-LD-PC pool [Golgi apparatus]. (No3), no gene assigned.
- 1.34354e-08 prot_Q96BZ4 [peroxisome] + pmet_HMR_8523 [Golgi apparatus] → choline [Golgi apparatus] + phosphatidate-LD-PC pool [Golgi apparatus]. (No4), no gene assigned.
- 1.34354e-08 prot_Q13393 [peroxisome] + pmet_HMR_8525 [endoplasmic reticulum] → choline [endoplasmic reticulum] + phosphatidate-LD-PC pool [endoplasmic reticulum]. (No1), no gene assigned.
- 1.34354e-08 prot_Q8IV08 [peroxisome] + pmet_HMR_8525 [endoplasmic reticulum] → choline [endoplasmic reticulum] + phosphatidate-LD-PC pool [endoplasmic reticulum]. (No2), no gene assigned.
- 1.34354e-08 prot_O14939 [peroxisome] + pmet_HMR_8525 [endoplasmic reticulum] → choline [endoplasmic reticulum] + phosphatidate-LD-PC pool [endoplasmic reticulum]. (No3), no gene assigned.
- 1.34354e-08 prot_Q96BZ4 [peroxisome] + pmet_HMR_8525 [endoplasmic reticulum] → choline [endoplasmic reticulum] + phosphatidate-LD-PC pool [endoplasmic reticulum]. (No4), no gene assigned.
- 5.91017e-06 prot_Q11201 [peroxisome] + pmet_HMR_0817 [cytosol] → CMP [cytosol] + GM1b [cytosol]. (No1), no gene assigned.
- 0.000125957 prot_Q11206 [peroxisome] + pmet_HMR_0817 [cytosol] → CMP [cytosol] + GM1b [cytosol]. (No2), no gene assigned.
- 5.91017e-06 prot_Q16842 [peroxisome] + pmet_HMR_0817 [cytosol] → CMP [cytosol] + GM1b [cytosol]. (No3), no gene assigned.
- 6.29786e-06 prot_P09848 [peroxisome] + pmet_HMR_0819 [cytosol] → GA2 [cytosol] + galactose [cytosol]. (No1), no gene assigned.
- 6.27038e-07 prot_Q6UWU2 [peroxisome] + pmet_HMR_0819 [cytosol] → GA2 [cytosol] + galactose [cytosol]. (No2), no gene assigned.
- 8.76225e-06 prot_P16278 [peroxisome] + pmet_HMR_0819 [cytosol] → GA2 [cytosol] + galactose [cytosol]. (No3), no gene assigned.
- 6.29786e-07 prot_P07686 [peroxisome] + pmet_HMR_0821 [cytosol] → LacCer pool [cytosol] + N-acetylgalactosamine [cytosol]. (No1), no gene assigned.
- 6.29786e-07 prot_Q8WVB3 [peroxisome] + pmet_HMR_0821 [cytosol] → LacCer pool [cytosol] + N-acetylgalactosamine [cytosol]. (No2), no gene assigned.
- 6.29786e-07 prot_P06865 [peroxisome] + pmet_HMR_0821 [cytosol] → LacCer pool [cytosol] + N-acetylgalactosamine [cytosol]. (No3), no gene assigned.
- 0.000125957 prot_Q9BVH7 [peroxisome] + pmet_HMR_0823 [cytosol] → CMP [cytosol] + GD1a [cytosol]. (No1), no gene assigned.
- 0.000125957 prot_Q9H4F1 [peroxisome] + pmet_HMR_0823 [cytosol] → CMP [cytosol] + GD1a [cytosol]. (No2), no gene assigned.
- 0.000125957 prot_Q969X2 [peroxisome] + pmet_HMR_0823 [cytosol] → CMP [cytosol] + GD1a [cytosol]. (No3), no gene assigned.
- 0.000125957 prot_Q8NDV1 [peroxisome] + pmet_HMR_0823 [cytosol] → CMP [cytosol] + GD1a [cytosol]. (No4), no gene assigned.
- 1.20773e-05 prot_Q9Y3R4 [peroxisome] + pmet_HMR_0825 [cytosol] → LacCer pool [cytosol] + N-acetylneuraminate [cytosol]. (No1), no gene assigned.
- 1.20773e-05 prot_Q9UQ49 [peroxisome] + pmet_HMR_0825 [cytosol] → LacCer pool [cytosol] + N-acetylneuraminate [cytosol]. (No2), no gene assigned.
- 1.20773e-05 prot_Q8WWR8 [peroxisome] + pmet_HMR_0825 [cytosol] → LacCer pool [cytosol] + N-acetylneuraminate [cytosol]. (No3), no gene assigned.
- 1.20773e-05 prot_Q99519 [peroxisome] + pmet_HMR_0825 [cytosol] → LacCer pool [cytosol] + N-acetylneuraminate [cytosol]. (No4), no gene assigned.
- 6.29786e-07 prot_P07686 [peroxisome] + pmet_HMR_0828 [cytosol] → GM3 [cytosol] + N-acetylgalactosamine [cytosol]. (No1), no gene assigned.
- 6.29786e-07 prot_Q8WVB3 [peroxisome] + pmet_HMR_0828 [cytosol] → GM3 [cytosol] + N-acetylgalactosamine [cytosol]. (No2), no gene assigned.
- 6.29786e-07 prot_P06865 [peroxisome] + pmet_HMR_0828 [cytosol] → GM3 [cytosol] + N-acetylgalactosamine [cytosol]. (No3), no gene assigned.
- 6.29786e-06 prot_P09848 [peroxisome] + pmet_HMR_0830 [cytosol] → galactose [cytosol] + GM2 [cytosol]. (No1), no gene assigned.
- 6.27038e-07 prot_Q6UWU2 [peroxisome] + pmet_HMR_0830 [cytosol] → galactose [cytosol] + GM2 [cytosol]. (No2), no gene assigned.
- 8.76225e-06 prot_P16278 [peroxisome] + pmet_HMR_0830 [cytosol] → galactose [cytosol] + GM2 [cytosol]. (No3), no gene assigned.
- 5.91017e-06 prot_Q11201 [peroxisome] + pmet_HMR_0837 [cytosol] → CMP [cytosol] + GD1a [cytosol]. (No1), no gene assigned.
- 0.000125957 prot_Q11206 [peroxisome] + pmet_HMR_0837 [cytosol] → CMP [cytosol] + GD1a [cytosol]. (No2), no gene assigned.
- 5.91017e-06 prot_Q16842 [peroxisome] + pmet_HMR_0837 [cytosol] → CMP [cytosol] + GD1a [cytosol]. (No3), no gene assigned.
- 1.20773e-05 prot_Q9Y3R4 [peroxisome] + pmet_HMR_0838 [cytosol] → GM1 [cytosol] + N-acetylneuraminate [cytosol]. (No1), no gene assigned.
- 1.20773e-05 prot_Q9UQ49 [peroxisome] + pmet_HMR_0838 [cytosol] → GM1 [cytosol] + N-acetylneuraminate [cytosol]. (No2), no gene assigned.
- 1.20773e-05 prot_Q8WWR8 [peroxisome] + pmet_HMR_0838 [cytosol] → GM1 [cytosol] + N-acetylneuraminate [cytosol]. (No3), no gene assigned.
- 1.20773e-05 prot_Q99519 [peroxisome] + pmet_HMR_0838 [cytosol] → GM1 [cytosol] + N-acetylneuraminate [cytosol]. (No4), no gene assigned.
- 5.91017e-06 prot_Q11201 [peroxisome] + pmet_HMR_0844 [cytosol] → CMP [cytosol] + GT1b [cytosol]. (No1), no gene assigned.
- 0.000125957 prot_Q11206 [peroxisome] + pmet_HMR_0844 [cytosol] → CMP [cytosol] + GT1b [cytosol]. (No2), no gene assigned.
- 5.91017e-06 prot_Q16842 [peroxisome] + pmet_HMR_0844 [cytosol] → CMP [cytosol] + GT1b [cytosol]. (No3), no gene assigned.
- 1.20773e-05 prot_Q9Y3R4 [peroxisome] + pmet_HMR_0845 [cytosol] → GD1b [cytosol] + N-acetylneuraminate [cytosol]. (No1), no gene assigned.
- 1.20773e-05 prot_Q9UQ49 [peroxisome] + pmet_HMR_0845 [cytosol] → GD1b [cytosol] + N-acetylneuraminate [cytosol]. (No2), no gene assigned.
- 1.20773e-05 prot_Q8WWR8 [peroxisome] + pmet_HMR_0845 [cytosol] → GD1b [cytosol] + N-acetylneuraminate [cytosol]. (No3), no gene assigned.
- 1.20773e-05 prot_Q99519 [peroxisome] + pmet_HMR_0845 [cytosol] → GD1b [cytosol] + N-acetylneuraminate [cytosol]. (No4), no gene assigned.
- 1.20773e-05 prot_Q9Y3R4 [peroxisome] + pmet_HMR_0847 [cytosol] → GT1b [cytosol] + N-acetylneuraminate [cytosol]. (No1), no gene assigned.
- 1.20773e-05 prot_Q9UQ49 [peroxisome] + pmet_HMR_0847 [cytosol] → GT1b [cytosol] + N-acetylneuraminate [cytosol]. (No2), no gene assigned.
- 1.20773e-05 prot_Q8WWR8 [peroxisome] + pmet_HMR_0847 [cytosol] → GT1b [cytosol] + N-acetylneuraminate [cytosol]. (No3), no gene assigned.
- 1.20773e-05 prot_Q99519 [peroxisome] + pmet_HMR_0847 [cytosol] → GT1b [cytosol] + N-acetylneuraminate [cytosol]. (No4), no gene assigned.
- 0.000125957 prot_Q9UJ37 [peroxisome] + pmet_HMR_0849 [cytosol] → CMP [cytosol] + GM2 [cytosol]. (No1), no gene assigned.
- 0.33322 prot_Q9UNP4 [peroxisome] + pmet_HMR_0849 [cytosol] → CMP [cytosol] + GM2 [cytosol]. (No2), no gene assigned.
- 1.20773e-05 prot_Q9Y3R4 [peroxisome] + pmet_HMR_0850 [cytosol] → GA2 [cytosol] + N-acetylneuraminate [cytosol]. (No1), no gene assigned.
- 1.20773e-05 prot_Q9UQ49 [peroxisome] + pmet_HMR_0850 [cytosol] → GA2 [cytosol] + N-acetylneuraminate [cytosol]. (No2), no gene assigned.
- 1.20773e-05 prot_Q8WWR8 [peroxisome] + pmet_HMR_0850 [cytosol] → GA2 [cytosol] + N-acetylneuraminate [cytosol]. (No3), no gene assigned.
- 1.20773e-05 prot_Q99519 [peroxisome] + pmet_HMR_0850 [cytosol] → GA2 [cytosol] + N-acetylneuraminate [cytosol]. (No4), no gene assigned.
- 0.000125957 prot_O15466 [peroxisome] + pmet_HMR_0855 [cytosol] → CMP [cytosol] + GT3 [cytosol]. (No1), no gene assigned.
- 0.0110229 prot_Q92185 [peroxisome] + pmet_HMR_0855 [cytosol] → CMP [cytosol] + GT3 [cytosol]. (No2), no gene assigned.
- 6.29786e-07 prot_P07686 [peroxisome] + pmet_HMR_0807 [cytosol] → globotriaosylceramide [cytosol] + N-acetylgalactosamine [cytosol]. (No1), no gene assigned.
- 6.29786e-07 prot_Q8WVB3 [peroxisome] + pmet_HMR_0807 [cytosol] → globotriaosylceramide [cytosol] + N-acetylgalactosamine [cytosol]. (No2), no gene assigned.
- 6.29786e-07 prot_P06865 [peroxisome] + pmet_HMR_0807 [cytosol] → globotriaosylceramide [cytosol] + N-acetylgalactosamine [cytosol]. (No3), no gene assigned.
- 5.91017e-06 prot_Q11201 [peroxisome] + pmet_HMR_0812 [cytosol] → CMP [cytosol] + monosialylgalactosylgloboside [cytosol]. (No1), no gene assigned.
- 0.000125957 prot_Q11206 [peroxisome] + pmet_HMR_0812 [cytosol] → CMP [cytosol] + monosialylgalactosylgloboside [cytosol]. (No2), no gene assigned.
- 5.91017e-06 prot_Q16842 [peroxisome] + pmet_HMR_0812 [cytosol] → CMP [cytosol] + monosialylgalactosylgloboside [cytosol]. (No3), no gene assigned.
- 5.08751e-08 prot_P19526 [peroxisome] + pmet_HMR_0813 [cytosol] → GDP [cytosol] + globo-H [cytosol]. (No1), no gene assigned.
- 0.0396825 prot_Q10981 [peroxisome] + pmet_HMR_0813 [cytosol] → GDP [cytosol] + globo-H [cytosol]. (No2), no gene assigned.
- 0.000145892 prot_O43825 [peroxisome] + pmet_HMR_0860 [cytosol] → lc4Cer [cytosol] + UDP [cytosol]. (No1), no gene assigned.
- 0.000145892 prot_Q9Y5Z6 [peroxisome] + pmet_HMR_0860 [cytosol] → lc4Cer [cytosol] + UDP [cytosol]. (No2), no gene assigned.
- 5.08751e-08 prot_Q9Y2C3 [peroxisome] + pmet_HMR_0860 [cytosol] → lc4Cer [cytosol] + UDP [cytosol]. (No3), no gene assigned.
- 0.000125957 prot_Q11206 [peroxisome] + pmet_HMR_0861 [cytosol] → 3-isoLM1 [cytosol] + CMP [cytosol]. (No1), no gene assigned.
- pmet_HMR_0861 [cytosol] + 5.91017e-06 prot_Q11203 [peroxisome] → 3-isoLM1 [cytosol] + CMP [cytosol]. (No2), no gene assigned.
- pmet_HMR_0862 [cytosol] + 3.46356e-05 prot_Q11128 [peroxisome] → fuc-3-isoLM1 [cytosol] + GDP [cytosol]. (No1), no gene assigned.
- pmet_HMR_0862 [cytosol] + 3.46356e-05 prot_P51993 [peroxisome] → fuc-3-isoLM1 [cytosol] + GDP [cytosol]. (No2), no gene assigned.
- pmet_HMR_0862 [cytosol] + 3.46356e-05 prot_P21217 [peroxisome] → fuc-3-isoLM1 [cytosol] + GDP [cytosol]. (No3), no gene assigned.
- 3.46356e-05 prot_Q11128 [peroxisome] + pmet_HMR_0863 [cytosol] → fuc-Lc4Cer [cytosol] + GDP [cytosol]. (No1), no gene assigned.
- 3.46356e-05 prot_P51993 [peroxisome] + pmet_HMR_0863 [cytosol] → fuc-Lc4Cer [cytosol] + GDP [cytosol]. (No2), no gene assigned.
- 3.46356e-05 prot_P21217 [peroxisome] + pmet_HMR_0863 [cytosol] → fuc-Lc4Cer [cytosol] + GDP [cytosol]. (No3), no gene assigned.
- 5.08751e-08 prot_P19526 [peroxisome] + pmet_HMR_0864 [cytosol] → GDP [cytosol] + IV2Fuc-Lc4Cer [cytosol]. (No1), no gene assigned.
- 0.0396825 prot_Q10981 [peroxisome] + pmet_HMR_0864 [cytosol] → GDP [cytosol] + IV2Fuc-Lc4Cer [cytosol]. (No2), no gene assigned.
- 5.08751e-08 prot_P19526 [peroxisome] + pmet_HMR_0866 [cytosol] → GDP [cytosol] + type I B glycolipid [cytosol]. (No1), no gene assigned.
- 0.0396825 prot_Q10981 [peroxisome] + pmet_HMR_0866 [cytosol] → GDP [cytosol] + type I B glycolipid [cytosol]. (No2), no gene assigned.
- 3.46356e-05 prot_Q11128 [peroxisome] + pmet_HMR_0870 [cytosol] → fucacgalfucgalacglcgalgluside heparan sulfate [cytosol] + GDP [cytosol]. (No1), no gene assigned.
- 3.46356e-05 prot_P51993 [peroxisome] + pmet_HMR_0870 [cytosol] → fucacgalfucgalacglcgalgluside heparan sulfate [cytosol] + GDP [cytosol]. (No2), no gene assigned.
- 3.46356e-05 prot_P21217 [peroxisome] + pmet_HMR_0870 [cytosol] → fucacgalfucgalacglcgalgluside heparan sulfate [cytosol] + GDP [cytosol]. (No3), no gene assigned.
- 3.46356e-05 prot_Q11128 [peroxisome] + pmet_HMR_0871 [cytosol] → GDP [cytosol] + IV2Fuc,III4Fuc-Lc4Cer [cytosol]. (No1), no gene assigned.
- 3.46356e-05 prot_P51993 [peroxisome] + pmet_HMR_0871 [cytosol] → GDP [cytosol] + IV2Fuc,III4Fuc-Lc4Cer [cytosol]. (No2), no gene assigned.
- 3.46356e-05 prot_P21217 [peroxisome] + pmet_HMR_0871 [cytosol] → GDP [cytosol] + IV2Fuc,III4Fuc-Lc4Cer [cytosol]. (No3), no gene assigned.